KBase model GCF_000195295.1: Folate biosynthesis
Organism: Desulfobacca acetoxidans DSM 11109
13 reactions and 8 genes.
The model file names no subsystems; reactions are grouped by the subsystem or pathway that their identifiers have in BiGG, VMH, KEGG or MetaCyc, so a group may be only a fragment of its pathway.

1. chorismate:L-glutamine aminotransferase (rxn01257_c0), EC 2.6.1.85
   L-Glutamine + Chorismate <=> L-Glutamate + ADC  (cytosol)
   Genes: DESAC_RS09140 or DESAC_RS09140 or DESAC_RS12810

2. 7,8-dihydropteroate:L-glutamate ligase (ADP-forming) (rxn01603_c0), EC 6.3.2.12, 6.3.2.17
   ATP + L-Glutamate + Dihydropteroate => ADP + Phosphate + H+ + Dihydrofolate  (cytosol)
   Genes: DESAC_RS05085

3. Tetrahydrofolate:L-glutamate gamma-ligase (ADP-forming) (rxn00689_c0), EC 6.3.2.17
   ATP + L-Glutamate + Tetrahydrofolate => ADP + Phosphate + H+ + THF-L-glutamate  (cytosol)
   Genes: DESAC_RS05085

4. 4-amino-4-deoxychorismate pyruvate-lyase (rxn03841_c0), EC 4.1.3.38
   ADC => Pyruvate + H+ + ABEE  (cytosol)

5. 2-amino-4-hydroxy-6-hydroxymethyl-7,8-dihydropteridine-diphosphate:4-aminobenzoate 2-amino-4-hydroxydihydropteridine-6-methenyltransferase (rxn02201_c0), EC 2.5.1.15
   ABEE + 2-Amino-4-hydroxy-6-hydroxymethyl-7-8-dihydropteridinediphosphate => PPi + H+ + Dihydropteroate  (cytosol)
   Genes: DESAC_RS07370

6. 2-amino-4-hydroxy-6-hydroxymethyl-7,8-dihydropteridine:4-aminobenzoate 2-amino-4-hydroxydihydropteridine-6-methenyltransferase (rxn02200_c0), EC 2.5.1.15
   ABEE + 6-hydroxymethyl dihydropterin <=> H2O + Dihydropteroate  (cytosol)
   Genes: DESAC_RS07370

7. GTP 8,9-hydrolase (rxn00302_c0), EC 3.5.4.16
   H2O + GTP => Formamidopyrimidine nucleoside triphosphate  (cytosol)
   Genes: DESAC_RS07055

8. formamidopyrimidine nucleoside triphosphate amidohydrolase (rxn03419_c0), EC 3.5.4.16
   H2O + Formamidopyrimidine nucleoside triphosphate <=> Formate + H+ + 2,5-Diaminopyrimidine nucleoside triphosphate  (cytosol)
   Genes: DESAC_RS07055

9. 2,5-Diaminopyrimidine nucleoside triphosphate mutase (rxn03421_c0), EC 3.5.4.16
   2,5-Diaminopyrimidine nucleoside triphosphate <=> 2,5-Diamino-6-(5'-triphosphoryl-3',4'-trihydroxy-2'-oxopentyl)- amino-4-oxopyrimidine  (cytosol)
   Genes: DESAC_RS07055

10. 2-Amino-4-hydroxy-6-(erythro-1,2,3-trihydroxypropyl) dihydropteridine triphosphate hydrolase (rxn03174_c0), EC 3.5.4.16
   2,5-Diamino-6-(5'-triphosphoryl-3',4'-trihydroxy-2'-oxopentyl)- amino-4-oxopyrimidine => H2O + 7,8-Dihydroneopterin 3'-triphosphate  (cytosol)
   Genes: DESAC_RS07055

11. 2-Amino-4-hydroxy-6-(erythro-1,2,3-trihydroxypropyl) dihydropteridine triphosphate phosphohydrolase (alkaline optimum) (rxn03167_c0), EC 3.1.3.1
   3 H2O + 7,8-Dihydroneopterin 3'-triphosphate => 3 Phosphate + 3 H+ + Dihydroneopterin  (cytosol)
   Genes: DESAC_RS03320 and DESAC_RS00585

12. 2-amino-4-hydroxy-6-(D-erythro-1,2,3-trihydroxypropyl)-7,8-dihydropteridine glycolaldehyde-lyase (rxn02504_c0), EC 4.1.2.25
   Dihydroneopterin => Glycolaldehyde + 6-hydroxymethyl dihydropterin  (cytosol)

13. ATP:2-amino-4-hydroxy-6-hydroxymethyl-7,8-dihydropteridine 6'-pyrophosphotransferase (rxn02503_c0), EC 2.7.6.3
   ATP + 6-hydroxymethyl dihydropterin <=> AMP + H+ + 2-Amino-4-hydroxy-6-hydroxymethyl-7-8-dihydropteridinediphosphate  (cytosol)
   Genes: DESAC_RS12425

Genes: DESAC_RS07370, DESAC_RS07055, DESAC_RS12425, DESAC_RS03320, DESAC_RS00585, DESAC_RS09140, DESAC_RS12810, DESAC_RS05085